Reactions with no subsystem in Shewanella loihica PV-4 (part 1 of 2)
Subsystem of KBase model GCF_000016065.1, a genome-scale metabolic model of Shewanella loihica PV-4. It holds 209 reactions and 192 genes.

reaction | equation | compartment | EC | gene rule | PMID
FACOAL160(ISO) | ATP + CoA + fa6 → PPi + AMP + fa6coa | cytosol | 6.2.1.3 | SHEW_RS15955 and SHEW_RS13420 and SHEW_RS18150 and SHEW_RS11345 and SHEW_RS13510 and SHEW_RS06795 and SHEW_RS14795 and SHEW_RS19565 | -
isohexadecanoyl-1-acylglycerol-3-phosphate O-acyltransferase | fa6coa + 1-isohexadecanoyl-sn-glycerol 3-phosphate → CoA + H+ + 1,2-diisohexadecanoyl-sn-glycerol 3-phosphate | cytosol | 2.3.1.51 | SHEW_RS02310 and SHEW_RS01455 and SHEW_RS00665 | -
isohexadecanoyl-phosphatidate cytidylyltransferase | CTP + 1,2-diisohexadecanoyl-sn-glycerol 3-phosphate ⇌ PPi + H+ + CDP-1,2-diisohexadecanoylglycerol | cytosol | 2.7.7.41 | SHEW_RS13610 | -
isohexadecanoyl-CDPdiacylglycerol-serine O-phosphatidyltransferase | L-Serine + CDP-1,2-diisohexadecanoylglycerol → CMP + 2 H+ + Diisohexadecanoylphosphatidylserine | cytosol | 2.7.8.8 | SHEW_RS15250 and SHEW_RS10165 | -
isohexadecanoyl-phosphatidylserine decarboxylase | 2 H+ + Diisohexadecanoylphosphatidylserine ⇌ CO2 + Diisohexadecanoylphosphatidylethanolamine | cytosol | 4.1.1.65 | SHEW_RS02850 | -
isohexadecanoyl-CDPdiacylglycerol:sn-glycerol-3-phosphate 3-phosphatidyltransferase | Glycerol-3-phosphate + CDP-1,2-diisohexadecanoylglycerol ⇌ CMP + Diisohexadecanoylphosphatidylglycerophosphate | cytosol | 2.7.8.5 | SHEW_RS09440 | -
isohexadecanoyl-Phosphatidylglycerophosphate phosphohydrolase | H2O + Diisohexadecanoylphosphatidylglycerophosphate → Phosphate + H+ + Diisohexadecanoylphosphatidylglycerol | cytosol | 3.1.3.27 | SHEW_RS06135 or (SHEW_RS01560 and SHEW_RS14970) | -
isohexadecanoyl-cardiolipin synthase | 2 Diisohexadecanoylphosphatidylglycerol ⇌ Glycerol + Isohexadecanoylcardiolipin (B. subtilis) | cytosol | - | SHEW_RS05060 and SHEW_RS07535 and SHEW_RS10005 | -
stearoyl-cardiolipin synthase | 2 Phosphatidylglycerol dioctadecanoyl ⇌ Glycerol + Stearoylcardiolipin (B. subtilis) | cytosol | - | SHEW_RS05060 and SHEW_RS07535 and SHEW_RS10005 | -
isoheptadecanoyl-cardiolipin synthase | 2 Diisoheptadecanoylphosphatidylglycerol ⇌ Glycerol + Isoheptadecanoylcardiolipin (B. subtilis) | cytosol | - | SHEW_RS05060 and SHEW_RS07535 and SHEW_RS10005 | -
anteisoheptadecanoyl-cardiolipin synthase | 2 Dianteisoheptadecanoylphosphatidylglycerol ⇌ Glycerol + Anteisoheptadecanoylcardiolipin (B. subtilis) | cytosol | - | SHEW_RS05060 and SHEW_RS07535 and SHEW_RS10005 | -
myristoyl-cardiolipin synthase | 2 Phosphatidylglycerol ditetradecanoyl ⇌ Glycerol + Myristoylcardiolipin (B. subtilis) | cytosol | - | SHEW_RS05060 and SHEW_RS07535 and SHEW_RS10005 | -
isopentadecanoyl-cardiolipin synthase | 2 Diisopentadecanoylphosphatidylglycerol ⇌ Glycerol + Isopentadecanoylcardiolipin (B. subtilis) | cytosol | - | SHEW_RS05060 and SHEW_RS07535 and SHEW_RS10005 | -
palmitoyl-cardiolipin synthase | 2 Phosphatidylglycerol dihexadecanoyl ⇌ Glycerol + Palmitoylcardiolipin (B. subtilis) | cytosol | - | SHEW_RS05060 and SHEW_RS07535 and SHEW_RS10005 | -
isotetradecanoyl-cardiolipin synthase | 2 Diisotetradecanoylphosphatidylglycerol ⇌ Glycerol + Isotetradecanoylcardiolipin (B. subtilis) | cytosol | - | SHEW_RS05060 and SHEW_RS07535 and SHEW_RS10005 | -
anteisopentadecanoyl-cardiolipin synthase | 2 Dianteisopentadecanoylphosphatidylglycerol ⇌ Glycerol + Anteisopentadecanoylcardiolipin (B. subtilis) | cytosol | - | SHEW_RS05060 and SHEW_RS07535 and SHEW_RS10005 | -
GramNegativeBiomass auto biomass | 35.5403 H2O + 40.1102 ATP + 0.00309647 NAD + 0.00309647 NADP + 0.00309647 CoA + 0.00309647 FAD + 0.00309647 Pyridoxal phosphate + 0.00309647 S-Adenosyl-L-methionine + 0.219088 L-Glutamate + 0.00309647 Heme + 0.00309647 Mn2+ + 0.50987 Glycine + 0.00309647 Zn2+ + 0.427934 L-Alanine + 0.135407 GTP + 0.285438 L-Lysine + 0.200831 L-Aspartate + 0.00309647 GSH + 0.00309647 Sulfate + 0.246697 L-Arginine + 0.0841036 CTP + 0.219088 L-Glutamine + 0.179456 L-Serine + 0.00309647 TPP + 0.00309647 Cu2+ + 0.127801 L-Methionine + 0.0908319 UTP + 0.00309647 Ca2+ + 0.0472019 L-Tryptophan + 0.154519 L-Phenylalanine + 0.120677 L-Tyrosine + 0.0761465 L-Cysteine + 0.00309647 Tetrahydrofolate + 0.00309647 Cl- + 0.375389 L-Leucine + 0.0148346 dATP + 0.00309647 Putrescine + 0.0792636 L-Histidine + 0.184355 L-Proline + 0.200831 L-Asparagine + 0.00309647 Co2+ + 0.352233 L-Valine + 0.211073 L-Threonine + 0.00309647 Calomide + 0.00309647 10-Formyltetrahydrofolate + 0.00309647 K+ + 0.00309647 Riboflavin + 0.0172055 dGTP + 0.00309647 Mg + 0.00309647 Spermidine + 0.241799 L-Isoleucine + 0.00309647 5-Methyltetrahydrofolate + 0.0172055 dCTP + 0.0148346 TTP + 0.00309647 Siroheme + 0.0250106 Bactoprenyl diphosphate + 0.00309647 Fe2+ + 0.00309647 fe3 + 0.00309647 ACP + 0.00309647 2-Demethylmenaquinone 8 + 0.0250106 core oligosaccharide lipid A + 0.00309647 Menaquinone 8 + 0.010648 phosphatidylethanolamine dioctadecanoyl + 0.010648 Phosphatidylglycerol dioctadecanoyl + 0.00309647 Ubiquinone-8 + 0.0250106 Peptidoglycan polymer (n subunits) + 0.010648 Diisoheptadecanoylphosphatidylethanolamine + 0.010648 Dianteisoheptadecanoylphosphatidylethanolamine + 0.010648 Diisoheptadecanoylphosphatidylglycerol + 0.010648 Dianteisoheptadecanoylphosphatidylglycerol + 0.010648 Stearoylcardiolipin (B. subtilis) + 0.010648 Isoheptadecanoylcardiolipin (B. subtilis) + 0.010648 Anteisoheptadecanoylcardiolipin (B. subtilis) + Protein biosynthesis + DNA replication + RNA transcription → 40 ADP + 39.9969 Phosphate + 0.484598 PPi + 40 H+ + 0.00309647 Dimethylbenzimidazole + 0.00309647 Cobinamide + Biomass + 0.00309647 apo-ACP + 0.0250106 Peptidoglycan polymer (n-1 subunits) | cytosol | - | - | -
Peptidoglycan subunit synthesis | Undecaprenyl-diphospho-N-acetylmuramoyl--N-acetylglucosamine-L-ala-D-glu-meso-2-6-diaminopimeloyl-D-ala-D-ala + Peptidoglycan polymer (n-1 subunits) ⇌ Bactoprenyl diphosphate + Peptidoglycan polymer (n subunits) | cytosol | - | SHEW_RS01085 and SHEW_RS16155 | -
isohexadecanoyl-Diacylglycerol kinase | ATP + 1,2-Diisohexadecanoyl-sn-glycerol ⇌ ADP + 1,2-diisohexadecanoyl-sn-glycerol 3-phosphate | cytosol | 2.7.1.107 | SHEW_RS08235 | -
isohexadecanoyl-glycerol-3-phosphate O-acyltransferase | Glycerol-3-phosphate + fa6coa → CoA + 1-isohexadecanoyl-sn-glycerol 3-phosphate | cytosol | 2.3.1.15 | SHEW_RS18295 or (SHEW_RS08300 and SHEW_RS05170) | -
14-methyl-pentadecanoyl-ACP:[acyl-carrier-protein] transferase | CoA + 2 H+ + 14-methyl-pentadecanoyl-ACP ⇌ fa6coa + ACP | cytosol | 2.3.1.0 | SHEW_RS08310 | -
[Acyl-carrier-protein] acetyltransferase | CoA + Myristoyl-ACP ⇌ Myristoyl-CoA + ACP | cytosol | - | SHEW_RS08310 | -
myristoyl-glycerol-3-phosphate O-acyltransferase | Glycerol-3-phosphate + Myristoyl-CoA → CoA + 1-tetradecanoyl-sn-glycerol 3-phosphate | cytosol | 2.3.1.15 | SHEW_RS18295 or (SHEW_RS08300 and SHEW_RS05170) | -
myristoyl-1-acylglycerol-3-phosphate O-acyltransferase | H+ + Myristoyl-CoA + 1-tetradecanoyl-sn-glycerol 3-phosphate → CoA + 1,2-ditetradecanoyl-sn-glycerol 3-phosphate | cytosol | 2.3.1.51 | SHEW_RS02310 and SHEW_RS01455 and SHEW_RS00665 | -
stearyl-ACP:[acyl-carrier-protein] transferase | CoA + H+ + Octodecanoyl-ACP ⇌ strcoa + ACP | cytosol | 2.3.1.3 | SHEW_RS08310 | -
stearoyl-1-acylglycerol-3-phosphate O-acyltransferase | H+ + strcoa + 1-octadecanoyl-sn-glycerol 3-phosphate → CoA + 1,2-dioctadecanoyl-sn-glycerol 3-phosphate | cytosol | 2.3.1.51 | SHEW_RS02310 and SHEW_RS01455 and SHEW_RS00665 | -
13-methyl-tetra-decanoyl-ACP:[acyl-carrier-protein] transferase | CoA + 2 H+ + 13-methyl-tetra-decanoyl-ACP ⇌ fa3coa + ACP | cytosol | 2.3.1.0 | SHEW_RS08310 | -
isopentadecanoyl-glycerol-3-phosphate O-acyltransferase | Glycerol-3-phosphate + fa3coa → CoA + 1-isopentadecanoyl-sn-glycerol 3-phosphate | cytosol | 2.3.1.15 | SHEW_RS18295 or (SHEW_RS08300 and SHEW_RS05170) | -
isopentadecanoyl-1-acylglycerol-3-phosphate O-acyltransferase | fa3coa + 1-isopentadecanoyl-sn-glycerol 3-phosphate → CoA + H+ + 1,2-diisopentadecanoyl-sn-glycerol 3-phosphate | cytosol | 2.3.1.51 | SHEW_RS02310 and SHEW_RS01455 and SHEW_RS00665 | -
isopentadecanoyl-Diacylglycerol kinase | ATP + 1,2-Diisopentadecanoyl-sn-glycerol ⇌ ADP + 1,2-diisopentadecanoyl-sn-glycerol 3-phosphate | cytosol | 2.7.1.107 | SHEW_RS08235 | -
isopentadecanoyl-phosphatidate cytidylyltransferase | CTP + 1,2-diisopentadecanoyl-sn-glycerol 3-phosphate ⇌ PPi + H+ + CDP-1,2-diisopentadecanoylglycerol | cytosol | 2.7.7.41 | SHEW_RS13610 | -
isopentadecanoyl-CDPdiacylglycerol:sn-glycerol-3-phosphate 3-phosphatidyltransferase | Glycerol-3-phosphate + CDP-1,2-diisopentadecanoylglycerol ⇌ CMP + Diisopentadecanoylphosphatidylglycerophosphate | cytosol | 2.7.8.5 | SHEW_RS09440 | -
isopentadecanoyl-Phosphatidylglycerophosphate phosphohydrolase | H2O + Diisopentadecanoylphosphatidylglycerophosphate → Phosphate + H+ + Diisopentadecanoylphosphatidylglycerol | cytosol | 3.1.3.27 | SHEW_RS06135 or (SHEW_RS01560 and SHEW_RS14970) | -
isopentadecanoyl-CDPdiacylglycerol-serine O-phosphatidyltransferase | L-Serine + CDP-1,2-diisopentadecanoylglycerol → CMP + 2 H+ + Diisopentadecanoylphosphatidylserine | cytosol | 2.7.8.8 | SHEW_RS15250 and SHEW_RS10165 | -
isopentadecanoyl-phosphatidylserine decarboxylase | 2 H+ + Diisopentadecanoylphosphatidylserine ⇌ CO2 + Diisopentadecanoylphosphatidylethanolamine | cytosol | 4.1.1.65 | SHEW_RS02850 | -
2-methylbutanoyl-CoA:[acyl-carrier-protein] transferase | 2-Methylbutyryl-CoA + ACP ⇌ CoA + H+ + 2-methylbutyryl-ACP | cytosol | 2.3.1.0 | SHEW_RS08310 | -
4-methyl-3-oxo-hexanoyl-ACP:malonyl-[acyl-carrier-protein] C-acyltransferase (decarboxylating) | Malonyl-acyl-carrierprotein- + 2-methylbutyryl-ACP → CO2 + ACP + 4-methyl-3-oxo-hexanoyl-ACP | cytosol | 2.3.1.0 | SHEW_RS08325 and SHEW_RS06850 and SHEW_RS12260 and SHEW_RS08305 and SHEW_RS06845 | -
2-methylpropionyl-CoA:[acyl-carrier-protein] transferase | Isobutyryl-CoA + ACP ⇌ CoA + H+ + isobutyryl-ACP | cytosol | 2.3.1.0 | SHEW_RS08310 | -
2-methylpropionyl-ACP:malonyl-[acyl-carrier-protein] C-acyltransferase (decarboxylating) | Malonyl-acyl-carrierprotein- + isobutyryl-ACP → CO2 + ACP + 4-methyl-3-oxo-pentanoyl-ACP | cytosol | 2.3.1.0 | SHEW_RS08325 and SHEW_RS06850 and SHEW_RS12260 and SHEW_RS08305 and SHEW_RS06845 | -
14-methyl-hexa-decanoyl-ACP:[acyl-carrier-protein] transferase | CoA + 2 H+ + 14-methyl-hexa-decanoyl-ACP ⇌ fa12coa + ACP | cytosol | 2.3.1.0 | SHEW_RS08310 | -
anteisoheptadecanoyl-1-acylglycerol-3-phosphate O-acyltransferase | fa12coa + 1-anteisoheptadecanoyl-sn-glycerol 3-phosphate → CoA + H+ + 1,2-dianteisoheptadecanoyl-sn-glycerol 3-phosphate | cytosol | 2.3.1.51 | SHEW_RS02310 and SHEW_RS01455 and SHEW_RS00665 | -
anteisoheptadecanoyl-Diacylglycerol kinase | ATP + 1,2-Dianteisoheptadecanoyl-sn-glycerol ⇌ ADP + 1,2-dianteisoheptadecanoyl-sn-glycerol 3-phosphate | cytosol | 2.7.1.107 | SHEW_RS08235 | -
anteisoheptadecanoyl-phosphatidate cytidylyltransferase | CTP + 1,2-dianteisoheptadecanoyl-sn-glycerol 3-phosphate ⇌ PPi + H+ + CDP-1,2-dianteisoheptadecanoylglycerol | cytosol | 2.7.7.41 | SHEW_RS13610 | -
anteisoheptadecanoyl-CDPdiacylglycerol-serine O-phosphatidyltransferase | L-Serine + CDP-1,2-dianteisoheptadecanoylglycerol → CMP + 2 H+ + Dianteisoheptadecanoylphosphatidylserine | cytosol | 2.7.8.8 | SHEW_RS15250 and SHEW_RS10165 | -
anteisoheptadecanoyl-phosphatidylserine decarboxylase | 2 H+ + Dianteisoheptadecanoylphosphatidylserine ⇌ CO2 + Dianteisoheptadecanoylphosphatidylethanolamine | cytosol | 4.1.1.65 | SHEW_RS02850 | -
anteisoheptadecanoyl-CDPdiacylglycerol:sn-glycerol-3-phosphate 3-phosphatidyltransferase | Glycerol-3-phosphate + CDP-1,2-dianteisoheptadecanoylglycerol ⇌ CMP + Dianteisoheptadecanoylphosphatidylglycerophosphate | cytosol | 2.7.8.5 | SHEW_RS09440 | -
anteisoheptadecanoyl-Phosphatidylglycerophosphate phosphohydrolase | H2O + Dianteisoheptadecanoylphosphatidylglycerophosphate → Phosphate + H+ + Dianteisoheptadecanoylphosphatidylglycerol | cytosol | 3.1.3.27 | SHEW_RS06135 or (SHEW_RS01560 and SHEW_RS14970) | -
anteisoheptadecanoyl-glycerol-3-phosphate O-acyltransferase | Glycerol-3-phosphate + fa12coa → CoA + 1-anteisoheptadecanoyl-sn-glycerol 3-phosphate | cytosol | 2.3.1.15 | SHEW_RS18295 or (SHEW_RS08300 and SHEW_RS05170) | -
12-methyl-tetra-decanoyl-ACP:[acyl-carrier-protein] transferase | CoA + 2 H+ + 12-methyl-tetra-decanoyl-ACP ⇌ fa4coa + ACP | cytosol | 2.3.1.0 | SHEW_RS08310 | -
anteisopentadecanoyl-glycerol-3-phosphate O-acyltransferase | Glycerol-3-phosphate + fa4coa → CoA + 1-anteisopentadecanoyl-sn-glycerol 3-phosphate | cytosol | 2.3.1.15 | SHEW_RS18295 or (SHEW_RS08300 and SHEW_RS05170) | -
anteisopentadecanoyl-1-acylglycerol-3-phosphate O-acyltransferase | fa4coa + 1-anteisopentadecanoyl-sn-glycerol 3-phosphate → CoA + H+ + 1,2-dianteisopentadecanoyl-sn-glycerol 3-phosphate | cytosol | 2.3.1.51 | SHEW_RS02310 and SHEW_RS01455 and SHEW_RS00665 | -
anteisopentadecanoyl-phosphatidate cytidylyltransferase | CTP + 1,2-dianteisopentadecanoyl-sn-glycerol 3-phosphate ⇌ PPi + H+ + CDP-1,2-dianteisopentadecanoylglycerol | cytosol | 2.7.7.41 | SHEW_RS13610 | -
anteisopentadecanoyl-CDPdiacylglycerol-serine O-phosphatidyltransferase | L-Serine + CDP-1,2-dianteisopentadecanoylglycerol → CMP + 2 H+ + Dianteisopentadecanoylphosphatidylserine | cytosol | 2.7.8.8 | SHEW_RS15250 and SHEW_RS10165 | -
anteisopentadecanoyl-phosphatidylserine decarboxylase | 2 H+ + Dianteisopentadecanoylphosphatidylserine ⇌ CO2 + Dianteisopentadecanoylphosphatidylethanolamine | cytosol | 4.1.1.65 | SHEW_RS02850 | -
anteisopentadecanoyl-CDPdiacylglycerol:sn-glycerol-3-phosphate 3-phosphatidyltransferase | Glycerol-3-phosphate + CDP-1,2-dianteisopentadecanoylglycerol ⇌ CMP + Dianteisopentadecanoylphosphatidylglycerophosphate | cytosol | 2.7.8.5 | SHEW_RS09440 | -
anteisopentadecanoyl-Phosphatidylglycerophosphate phosphohydrolase | H2O + Dianteisopentadecanoylphosphatidylglycerophosphate → Phosphate + H+ + Dianteisopentadecanoylphosphatidylglycerol | cytosol | 3.1.3.27 | SHEW_RS06135 or (SHEW_RS01560 and SHEW_RS14970) | -
anteisopentadecanoyl-Diacylglycerol kinase | ATP + 1,2-Dianteisopentadecanoyl-sn-glycerol ⇌ ADP + 1,2-dianteisopentadecanoyl-sn-glycerol 3-phosphate | cytosol | 2.7.1.107 | SHEW_RS08235 | -
12-methyl-tridecanoyl-ACP:[acyl-carrier-protein] transferase | CoA + 2 H+ + 12-methyl-tridecanoyl-ACP ⇌ fa1coa + ACP | cytosol | 2.3.1.0 | SHEW_RS08310 | -
isotetradecanoyl-1-acylglycerol-3-phosphate O-acyltransferase | fa1coa + 1-isotetradecanoyl-sn-glycerol 3-phosphate → CoA + H+ + 1,2-diisotetradecanoyl-sn-glycerol 3-phosphate | cytosol | 2.3.1.51 | SHEW_RS02310 and SHEW_RS01455 and SHEW_RS00665 | -
isotetradecanoyl-phosphatidate cytidylyltransferase | CTP + 1,2-diisotetradecanoyl-sn-glycerol 3-phosphate ⇌ PPi + H+ + CDP-1,2-diisotetradecanoylglycerol | cytosol | 2.7.7.41 | SHEW_RS13610 | -
isotetradecanoyl-CDPdiacylglycerol-serine O-phosphatidyltransferase | L-Serine + CDP-1,2-diisotetradecanoylglycerol → CMP + 2 H+ + Diisotetradecanoylphosphatidylserine | cytosol | 2.7.8.8 | SHEW_RS15250 and SHEW_RS10165 | -
isotetradecanoyl-phosphatidylserine decarboxylase | 2 H+ + Diisotetradecanoylphosphatidylserine ⇌ CO2 + Diisotetradecanoylphosphatidylethanolamine | cytosol | 4.1.1.65 | SHEW_RS02850 | -
isotetradecanoyl-CDPdiacylglycerol:sn-glycerol-3-phosphate 3-phosphatidyltransferase | Glycerol-3-phosphate + CDP-1,2-diisotetradecanoylglycerol ⇌ CMP + Diisotetradecanoylphosphatidylglycerophosphate | cytosol | 2.7.8.5 | SHEW_RS09440 | -
isotetradecanoyl-Phosphatidylglycerophosphate phosphohydrolase | H2O + Diisotetradecanoylphosphatidylglycerophosphate → Phosphate + H+ + Diisotetradecanoylphosphatidylglycerol | cytosol | 3.1.3.27 | SHEW_RS06135 or (SHEW_RS01560 and SHEW_RS14970) | -
isotetradecanoyl-Diacylglycerol kinase | ATP + 1,2-Diisotetradecanoyl-sn-glycerol ⇌ ADP + 1,2-diisotetradecanoyl-sn-glycerol 3-phosphate | cytosol | 2.7.1.107 | SHEW_RS08235 | -
isotetradecanoyl-glycerol-3-phosphate O-acyltransferase | Glycerol-3-phosphate + fa1coa → CoA + 1-isotetradecanoyl-sn-glycerol 3-phosphate | cytosol | 2.3.1.15 | SHEW_RS18295 or (SHEW_RS08300 and SHEW_RS05170) | -
15-methyl-hexa-decanoyl-ACP:[acyl-carrier-protein] transferase | CoA + 2 H+ + 15-methyl-hexa-decanoyl-ACP ⇌ fa11coa + ACP | cytosol | 2.3.1.0 | SHEW_RS08310 | -
isoheptadecanoyl-glycerol-3-phosphate O-acyltransferase | Glycerol-3-phosphate + fa11coa → CoA + 1-isoheptadecanoyl-sn-glycerol 3-phosphate | cytosol | 2.3.1.15 | SHEW_RS18295 or (SHEW_RS08300 and SHEW_RS05170) | -
isoheptadecanoyl-1-acylglycerol-3-phosphate O-acyltransferase | fa11coa + 1-isoheptadecanoyl-sn-glycerol 3-phosphate → CoA + H+ + 1,2-diisoheptadecanoyl-sn-glycerol 3-phosphate | cytosol | 2.3.1.51 | SHEW_RS02310 and SHEW_RS01455 and SHEW_RS00665 | -
isoheptadecanoyl-Diacylglycerol kinase | ATP + 1,2-Diisoheptadecanoyl-sn-glycerol ⇌ ADP + 1,2-diisoheptadecanoyl-sn-glycerol 3-phosphate | cytosol | 2.7.1.107 | SHEW_RS08235 | -
isoheptadecanoyl-phosphatidate cytidylyltransferase | CTP + 1,2-diisoheptadecanoyl-sn-glycerol 3-phosphate ⇌ PPi + H+ + CDP-1,2-diisoheptadecanoylglycerol | cytosol | 2.7.7.41 | SHEW_RS13610 | -
isoheptadecanoyl-CDPdiacylglycerol-serine O-phosphatidyltransferase | L-Serine + CDP-1,2-diisoheptadecanoylglycerol → CMP + 2 H+ + Diisoheptadecanoylphosphatidylserine | cytosol | 2.7.8.8 | SHEW_RS15250 and SHEW_RS10165 | -
isoheptadecanoyl-phosphatidylserine decarboxylase | 2 H+ + Diisoheptadecanoylphosphatidylserine ⇌ CO2 + Diisoheptadecanoylphosphatidylethanolamine | cytosol | 4.1.1.65 | SHEW_RS02850 | -
isoheptadecanoyl-CDPdiacylglycerol:sn-glycerol-3-phosphate 3-phosphatidyltransferase | Glycerol-3-phosphate + CDP-1,2-diisoheptadecanoylglycerol ⇌ CMP + Diisoheptadecanoylphosphatidylglycerophosphate | cytosol | 2.7.8.5 | SHEW_RS09440 | -
isoheptadecanoyl-Phosphatidylglycerophosphate phosphohydrolase | H2O + Diisoheptadecanoylphosphatidylglycerophosphate → Phosphate + H+ + Diisoheptadecanoylphosphatidylglycerol | cytosol | 3.1.3.27 | SHEW_RS06135 or (SHEW_RS01560 and SHEW_RS14970) | -
3-methylbutanoyl-CoA:[acyl-carrier-protein] transferase | Isovaleryl-CoA + ACP ⇌ CoA + H+ + isovaleryl-ACP | cytosol | 2.3.1.0 | SHEW_RS08310 | -
3-methylbutanoyl-ACP:malonyl-[acyl-carrier-protein] C-acyltransferase (decarboxylating) | Malonyl-acyl-carrierprotein- + isovaleryl-ACP → CO2 + ACP + 5-methyl-3-oxo-hexanoyl-ACP | cytosol | 2.3.1.0 | SHEW_RS08325 and SHEW_RS06850 and SHEW_RS12260 and SHEW_RS08305 and SHEW_RS06845 | -
5-methyl-3-oxo-hexanoyl-ACP:NADP+ oxidoreductase | NADPH + H+ + 5-methyl-3-oxo-hexanoyl-ACP ⇌ NADP + 5-methyl-3-hydroxy-hexanoyl-ACP | cytosol | 1.1.1.0 | SHEW_RS08315 and SHEW_RS06790 and SHEW_RS14780 and SHEW_RS07220 | -
5-methyl-3-hydroxy-hexanoyl-ACP hydro-lyase | 5-methyl-3-hydroxy-hexanoyl-ACP → H2O + 5-methyl-trans-hex-2-enoyl-ACP | cytosol | 4.2.1.0 | - | -
5-methyl-trans-hex-2-enoyl-ACP:NADP+ oxidoreductase (A-specific) | NADPH + H+ + 5-methyl-trans-hex-2-enoyl-ACP → NADP + 5-methyl-hexanoyl-ACP | cytosol | 1.3.1.0 | - | -
5-methyl-hexanoyl-ACP:malonyl-[acyl-carrier-protein] C-acyltransferase (decarboxylating) | Malonyl-acyl-carrierprotein- + 5-methyl-hexanoyl-ACP → CO2 + ACP + 7-methyl-3-oxo-octanoyl-ACP | cytosol | 2.3.1.0 | SHEW_RS08325 and SHEW_RS06850 and SHEW_RS12260 and SHEW_RS08305 and SHEW_RS06845 | -
7-methyl-3-oxo-octanoyl-ACP:NADP+ oxidoreductase | NADPH + H+ + 7-methyl-3-oxo-octanoyl-ACP ⇌ NADP + 7-methyl-3-hydroxy-octanoyl-ACP | cytosol | 1.1.1.0 | SHEW_RS08315 and SHEW_RS06790 and SHEW_RS14780 and SHEW_RS07220 | -
7-methyl-3-hydroxy-octanoyl-ACP hydro-lyase | 7-methyl-3-hydroxy-octanoyl-ACP → H2O + 7-methyl-trans-oct-2-enoyl-ACP | cytosol | 4.2.1.0 | - | -
7-methyl-trans-oct-2-enoyl-ACP:NADP+ oxidoreductase (A-specific) | NADPH + H+ + 7-methyl-trans-oct-2-enoyl-ACP → NADP + 7-methyl-octanoyl-ACP | cytosol | 1.3.1.0 | - | -
7-methyl-octanoyl-ACP:malonyl-[acyl-carrier-protein] C-acyltransferase (decarboxylating) | Malonyl-acyl-carrierprotein- + 7-methyl-octanoyl-ACP → CO2 + ACP + 9-methyl-3-oxo-decanoyl-ACP | cytosol | 2.3.1.0 | SHEW_RS08325 and SHEW_RS06850 and SHEW_RS12260 and SHEW_RS08305 and SHEW_RS06845 | -
9-methyl-3-oxo-decanoyl-ACP:NADP+ oxidoreductase | NADPH + H+ + 9-methyl-3-oxo-decanoyl-ACP ⇌ NADP + 9-methyl-3-hydroxy-decanoyl-ACP | cytosol | 1.1.1.0 | SHEW_RS08315 and SHEW_RS06790 and SHEW_RS14780 and SHEW_RS07220 | -
9-methyl-3-hydroxy-decanoyl-ACP hydro-lyase | 9-methyl-3-hydroxy-decanoyl-ACP → H2O + 9-methyl-trans-dec-2-enoyl-ACP | cytosol | 4.2.1.0 | - | -
9-methyl-trans-dec-2-enoyl-ACP:NADP+ oxidoreductase (A-specific) | NADPH + H+ + 9-methyl-trans-dec-2-enoyl-ACP → NADP + 9-methyl-decanoyl-ACP | cytosol | 1.3.1.0 | - | -
9-methyl-decanoyl-ACP:malonyl-[acyl-carrier-protein] C-acyltransferase (decarboxylating) | Malonyl-acyl-carrierprotein- + 9-methyl-decanoyl-ACP → CO2 + ACP + 11-methyl-3-oxo-dodecanoyl-ACP | cytosol | 2.3.1.0 | SHEW_RS08325 and SHEW_RS06850 and SHEW_RS12260 and SHEW_RS08305 and SHEW_RS06845 | -
11-methyl-3-oxo-dodecanoyl-ACP:NADP+ oxidoreductase | NADPH + H+ + 11-methyl-3-oxo-dodecanoyl-ACP ⇌ NADP + 11-methyl-3-hydroxy-dodecanoyl-ACP | cytosol | 1.1.1.0 | SHEW_RS08315 and SHEW_RS06790 and SHEW_RS14780 and SHEW_RS07220 | -
11-methyl-3-hydroxy-dodecanoyl-ACP hydro-lyase | 11-methyl-3-hydroxy-dodecanoyl-ACP → H2O + 11-methyl-trans-dodec-2-enoyl-ACP | cytosol | 4.2.1.0 | - | -
11-methyl-trans-dodec-2-enoyl-ACP:NADP+ oxidoreductase (A-specific) | NADPH + H+ + 11-methyl-trans-dodec-2-enoyl-ACP → NADP + 11-methyl-dodecanoyl-ACP | cytosol | 1.3.1.0 | - | -
11-methyl-dodecanoyl-ACP:malonyl-[acyl-carrier-protein] C-acyltransferase (decarboxylating) | Malonyl-acyl-carrierprotein- + 11-methyl-dodecanoyl-ACP → CO2 + ACP + 13-methyl-3-oxo-tetra-decanoyl-ACP | cytosol | 2.3.1.0 | SHEW_RS08325 and SHEW_RS06850 and SHEW_RS12260 and SHEW_RS08305 and SHEW_RS06845 | -
13-methyl-3-oxo-tetra-decanoyl-ACP:NADP+ oxidoreductase | NADPH + H+ + 13-methyl-3-oxo-tetra-decanoyl-ACP ⇌ NADP + 13-methyl-3-hydroxy-tetra-decanoyl-ACP | cytosol | 1.1.1.0 | SHEW_RS08315 and SHEW_RS06790 and SHEW_RS14780 and SHEW_RS07220 | -
13-methyl-3-hydroxy-tetra-decanoyl-ACP hydro-lyase | 13-methyl-3-hydroxy-tetra-decanoyl-ACP → H2O + 13-methyl-trans-tetra-dec-2-enoyl-ACP | cytosol | 4.2.1.0 | - | -
13-methyl-trans-tetra-dec-2-enoyl-ACP:NAD+ oxidoreductase (A-specific) | NADH + H+ + 13-methyl-trans-tetra-dec-2-enoyl-ACP → NAD + 13-methyl-tetra-decanoyl-ACP | cytosol | 1.3.1.0 | - | -
13-methyl-tetra-decanoyl-ACP:malonyl-[acyl-carrier-protein] C-acyltransferase (decarboxylating) | Malonyl-acyl-carrierprotein- + 13-methyl-tetra-decanoyl-ACP → CO2 + ACP + 15-methyl-3-oxo-hexa-decanoyl-ACP | cytosol | 2.3.1.0 | SHEW_RS08325 and SHEW_RS06850 and SHEW_RS12260 and SHEW_RS08305 and SHEW_RS06845 | -
15-methyl-3-oxo-hexa-decanoyl-ACP:NADP+ oxidoreductase | NADPH + H+ + 15-methyl-3-oxo-hexa-decanoyl-ACP ⇌ NADP + 15-methyl-3-hydroxy-hexa-decanoyl-ACP | cytosol | 1.1.1.0 | SHEW_RS08315 and SHEW_RS06790 and SHEW_RS14780 and SHEW_RS07220 | -
15-methyl-3-hydroxy-hexa-decanoyl-ACP hydro-lyase | 15-methyl-3-hydroxy-hexa-decanoyl-ACP → H2O + 15-methyl-trans-hexa-dec-2-enoyl-ACP | cytosol | 4.2.1.0 | - | -
15-methyl-trans-hexa-dec-2-enoyl-ACP:NAD+ oxidoreductase (A-specific) | NADH + H+ + 15-methyl-trans-hexa-dec-2-enoyl-ACP → NAD + 15-methyl-hexa-decanoyl-ACP | cytosol | 1.3.1.0 | - | -
4-methyl-3-oxo-pentanoyl-ACP:NADP+ oxidoreductase | NADPH + H+ + 4-methyl-3-oxo-pentanoyl-ACP ⇌ NADP + 4-methyl-3-hydroxy-pentanoyl-ACP | cytosol | 1.1.1.0 | SHEW_RS08315 and SHEW_RS06790 and SHEW_RS14780 and SHEW_RS07220 | -
4-methyl-3-oxo-hexanoyl-ACP:NADP+ oxidoreductase | NADPH + H+ + 4-methyl-3-oxo-hexanoyl-ACP ⇌ NADP + 4-methyl-3-hydroxy-hexanoyl-ACP | cytosol | 1.1.1.0 | SHEW_RS08315 and SHEW_RS06790 and SHEW_RS14780 and SHEW_RS07220 | -
4-methyl-3-hydroxy-hexanoyl-ACP hydro-lyase | 4-methyl-3-hydroxy-hexanoyl-ACP → H2O + 4-methyl-trans-hex-2-enoyl-ACP | cytosol | 4.2.1.0 | - | -